AGORA2 Streptococcus agalactiae GB00955: Cholesterol metabolism
Organism: Streptococcus agalactiae GB00955
4 reactions and 3 genes.

reaction | equation | compartment | EC | gene rule | PMID
Dimethylallyltranstransferase | Dimethylallyl diphosphate + Isopentenyl diphosphate -> Geranyl diphosphate + Diphosphate | cytosol | 2.5.1.1 | SAG0369_RS111180 and unknown genes | -
Geranyltranstransferase | Geranyl diphosphate + Isopentenyl diphosphate -> Farnesyl diphosphate + Diphosphate | cytosol | 2.5.1.10 | (unknown gene and SAG0369_RS111180 and unknown genes or SAG0369_RS111180 | -
Farnesyltranstransferase | Farnesyl diphosphate + Isopentenyl diphosphate -> 2-trans,6-trans,10-trans-geranylgeranyl diphosphate(3-) + Diphosphate | cytosol | 2.5.1.29 | SAG0369_RS114675 | -
Farnesyltranstransferase (Trans, Trans, Cis-Geranylgeranyl Diphosphate-Generating) | Farnesyl diphosphate + Isopentenyl diphosphate -> Diphosphate + trans,trans,cis-Geranylgeranyl diphosphate | cytosol | 2.5.1.- | SAG0369_RS116670 | -